# Cardiolipin Biosynthesis CL(i-13:0/i-16:0/i-22:0/a-21:0) (SMP0058476, PW059401)

Organism: Homo sapiens
Category: Disease

## Description
Cardiolipin (CL) is an important component of the inner mitochondrial membrane where it constitutes about 20% of the total lipid composition. It is essential for the optimal function of numerous enzymes that are involved in mitochondrial energy metabolism. (Wikipedia) Cardiolipin biosynthesis occurs mainly in the mitochondria, but there also exists an alternative synthesis route for CDP-diacylglycerol that takes place in the endoplasmic reticulum. This second route may supplement this pathway. All membrane-localized enzymes are coloured dark green in the image. First, dihydroxyacetone phosphate (or glycerone phosphate) from glycolysis is used by the cytosolic enzyme glycerol-3-phosphate dehydrogenase [NAD(+)] to synthesize sn-glycerol 3-phosphate. Second, the mitochondrial outer membrane enzyme glycerol-3-phosphate acyltransferase esterifies an acyl-group to the sn-1 position of sn-glycerol 3-phosphate to form 1-acyl-sn-glycerol 3-phosphate (lysophosphatidic acid or LPA). Third, the enzyme 1-acyl-sn-glycerol-3-phosphate acyltransferase converts LPA into phosphatidic acid (PA or 1,2-diacyl-sn-glycerol 3-phosphate) by esterifying an acyl-group to the sn-2 position of the glycerol backbone. PA is then transferred to the inner mitochondrial membrane to continue cardiolipin synthesis. Fourth, magnesium-dependent phosphatidate cytidylyltransferase catalyzes the conversion of PA into CDP-diacylglycerol. Fifth, CDP-diacylglycerol--glycerol-3-phosphate 3-phosphatidyltransferase synthesizes phosphatidylglycerophosphate (PGP). Sixth, phosphatidylglycerophosphatase and protein-tyrosine phosphatase dephosphorylates PGP to form phosphatidylglycerol (PG). Last, cardiolipin synthase catalyzes the synthesis of cardiolipin by transferring a phosphatidyl group from a second CDP-diacylglycerol to PG. It requires a divalent metal cation cofactor. Newly synthesized cardiolipins undergo remodeling, a process carried out by the enzyme tafazzin. A mutated tafazzin gene disrupts this post-synthetic remodeling and causes Barth syndrome (BTHS), an X-linked human disease (PMID: 16973164). BTHS patients seem to lack acyl specificity and consequently, many potential cardiolipin species can exist (PMID: 16226238).

## Reactions and transport
1. NADH + Dihydroxyacetone phosphate + Hydrogen Ion => NAD + Glycerol 3-phosphate; catalyst: Glycerol-3-phosphate dehydrogenase [NAD(+)], cytoplasmic (GPD1)
2. Isotridecanoyl-CoA + Glycerol 3-phosphate => Coenzyme A + LPA(i-13:0/0:0); catalyst: Glycerol-3-phosphate acyltransferase 1, mitochondrial (GPAM)
3. LPA(i-13:0/0:0) + Isohexadecanoyl-CoA => Coenzyme A + PA(i-13:0/i-16:0); catalyst: 1-acyl-sn-glycerol-3-phosphate acyltransferase epsilon (AGPAT5)
4. PA(i-13:0/i-16:0) + Cytidine triphosphate => CDP-DG(i-13:0/i-16:0) + Pyrophosphate; catalyst: Phosphatidate cytidylyltransferase 2 (CDS2); EC 2.7.7.41
5. CDP-DG(i-13:0/i-16:0) + Glycerol 3-phosphate => Cytidine monophosphate + PGP(i-13:0/i-16:0); catalyst: CDP-diacylglycerol--glycerol-3-phosphate 3-phosphatidyltransferase, mitochondrial (PGS1); EC 2.7.8.5
6. Water + PGP(i-13:0/i-16:0) => PG(i-13:0/i-16:0) + Phosphate; catalyst: Phosphatidylglycerophosphatase and protein-tyrosine phosphatase 1 (PTPMT1)
7. PG(i-13:0/i-16:0) + CDP-DG(i-22:0/a-21:0) => Cytidine monophosphate + CL(i-13:0/i-16:0/i-22:0/a-21:0); catalyst: Cardiolipin synthase (CRLS1)

## Linked pathways
Glycolysis via Dihydroxyacetone phosphate

## Proteins
Phosphatidate cytidylyltransferase 2 (CDS2, O95674); Cardiolipin synthase (CRLS1, Q9UJA2); CDP-diacylglycerol--glycerol-3-phosphate 3-phosphatidyltransferase, mitochondrial (PGS1, Q32NB8); Glycerol-3-phosphate acyltransferase 1, mitochondrial (GPAM, Q9HCL2); Glycerol-3-phosphate dehydrogenase [NAD(+)], cytoplasmic (GPD1, P21695); Phosphatidylglycerophosphatase and protein-tyrosine phosphatase 1 (PTPMT1, Q8WUK0); 1-acyl-sn-glycerol-3-phosphate acyltransferase epsilon (AGPAT5, Q9NUQ2)

## Metabolites
CDP-DG(i-13:0/i-16:0); CDP-DG(i-22:0/a-21:0); CL(i-13:0/i-16:0/i-22:0/a-21:0); Coenzyme A; Cytidine monophosphate; Cytidine triphosphate; Dihydroxyacetone phosphate; Glycerol 3-phosphate; Hydrogen Ion; Isohexadecanoyl-CoA; Isotridecanoyl-CoA; LPA(i-13:0/0:0); NAD; NADH; PA(i-13:0/i-16:0); PG(i-13:0/i-16:0); PGP(i-13:0/i-16:0); Phosphate; Pyrophosphate; Water

## References
PMID 16678169, PMID 21173190, PMID 22409430, PMID 18238778, PMID 16460752, PMID 24549054, PMID 7772607, PMID 14702039, PMID 17974005